Pseudomonas aeruginosa PAO1 SEED model (binfalse/BiVeS-SBML): Glycerol and Glycerol-3-phosphate Uptake and Utilization
Organism: Pseudomonas aeruginosa PAO1
7 reactions and 11 genes.

1. thiosulfate:cyanide sulfurtranserase, EC 2.8.1.1
   HCN + H2S2O3 <=> Sulfite + Thiocyanate  (cytosol)
   Genes: peg.590

2. ATP:glycerol 3-phosphotransferase, EC 2.7.1.30
   ATP + Glycerol <=> ADP + L-Glycerol 1-phosphate  (cytosol)
   Genes: (peg.1488) or (peg.3579) or (peg.3582)

3. sn-Glycero-3-phosphoethanolamine glycerophosphohydrolase, EC 3.1.4.2
   H2O + Glycerophosphoethanolamine <=> L-Glycerol 1-phosphate + Aminoethanol  (cytosol)
   Genes: (peg.2352) or (peg.2990) or (peg.348) or (peg.4790)

4. sn-Glycerol-3-phosphate:NAD+ 2-oxidoreductase, EC 1.1.1.8
   NAD + L-Glycerol 1-phosphate <=> NADH + H+ + Glycerone-phosphate  (cytosol)
   Genes: peg.1615

5. sn-Glycerol-3-phosphate:(acceptor) 2-oxidoreductase, EC 1.1.99.5
   FAD + L-Glycerol 1-phosphate <=> Glycerone-phosphate + FADH2  (cytosol)
   Genes: (peg.3025) or (peg.3584)

6. sn-Glycerol-3-phosphate:NADP+ 2-oxidoreductase, EC 1.1.1.94
   NADP + L-Glycerol 1-phosphate <=> NADPH + H+ + Glycerone-phosphate  (cytosol)
   Genes: peg.1615

7. sn-Glycero-3-phosphocholine glycerophosphohydrolase, EC 3.1.4.2
   H2O + Glycerophosphocholine <=> L-Glycerol 1-phosphate + Choline  (cytosol)
   Genes: (peg.2352) or (peg.2990) or (peg.348) or (peg.4790)